Biotin metabolism in Yarrowia lipolytica
Subsystem of v4.1.2 (Halion1/dFBA-Y.lipo), a genome-scale metabolic model of Yarrowia lipolytica. It holds 11 reactions and 12 genes.

1. acetyl-CoA carboxylase, reaction (y000109), EC 6.3.4.14
   acetyl-CoA + ATP + bicarbonate => ADP + H+ + malonyl-CoA + phosphate  (cytoplasm)
   Genes: YALI0E30591g and YALI0C11407g
   Note: Reaction included due to orthology and bidirectional BLAST with S. cerevisiae gene, added by getModelFromHomology

2. adenosylmethionine-8-amino-7-oxononanoate transaminase (y000146), EC 2.6.1.62
   S-adenosyl-L-methionine + 8-amino-7-oxononanoate <=> 7,8-diaminononanoate + S-adenosyl-4-methylthio-2-oxobutanoate  (cytoplasm)
   Genes: YALI0A08734g or YALI0C05709g
   Note: Reaction curated in iYali4.0

3. dethiobiotin synthase (y000335), EC 6.3.3.3
   ATP + carbon dioxide + 7,8-diaminononanoate <=> ADP + dethiobiotin + 3 H+ + phosphate  (cytoplasm)
   Genes: YALIUNK1
   Note: Reaction curated in iYali4.0

4. biotin synthase (y000229), EC 2.8.1.6
   dethiobiotin + polysulphur <=> biotin + 2 H+  (cytoplasm)
   Genes: YALI0D15400g
   Note: Reaction included due to orthology and bidirectional BLAST with S. cerevisiae gene, added by getModelFromHomology

5. biotin-[acetyl-CoA-carboxylase] ligase (y000230), EC 6.3.4.-, 6.3.4.10, 6.3.4.11, 6.3.4.15, 6.3.4.9
   ATP + biotin + H+ => biotinyl-5'-AMP + diphosphate  (cytoplasm)
   Genes: YALI0E30591g
   Evidence: PMID 9688262
   Note: Reaction included due to orthology and bidirectional BLAST with S. cerevisiae gene, added by getModelFromHomology

6. B-ketoacyl-ACP synthase (acetoacetyl-ACP) (y002142), EC 2.3.1.41
   acetyl-ACP + carboxyacetyl-ACP + H+ => carbon dioxide + ACP1 + acetoacetyl-ACP  (mitochondrion)
   Genes: (YALI0F30679g and YALI0D14850g) or (YALI0F30679g and YALI0D24629g)
   Evidence: PMID 8412701
   Note: Reaction included due to orthology and bidirectional BLAST with S. cerevisiae gene, added by getModelFromHomology, manual curated grRules

7. 3-oxoacyl-ACP reductase (3-hydroxybutanoyl-ACP) (y002145), EC 1.1.1.100
   H+ + NADPH + acetoacetyl-ACP => NADP(+) + 3-hydroxybutanoyl-ACP  (mitochondrion)
   Genes: YALI0C19965g or YALI0D05929g or YALI0F29975g
   Evidence: PMID 9388293
   Note: Reaction included due to orthology with S. cerevisiae gene, added by getModelFromHomology

8. B-ketoacyl-ACP synthase (3-oxo-hexanoyl-ACP) (y002143), EC 2.3.1.41
   carboxyacetyl-ACP + H+ + butanoyl-ACP => carbon dioxide + ACP1 + 3-oxo-hexanoyl-ACP  (mitochondrion)
   Genes: (YALI0F30679g and YALI0D14850g) or (YALI0F30679g and YALI0D24629g)
   Evidence: PMID 8412701
   Note: Reaction included due to orthology and bidirectional BLAST with S. cerevisiae gene, added by getModelFromHomology, manual curated grRules

9. 3-oxoacyl-ACP reductase (3-hydroxyhexanoyl-ACP) (y002146), EC 1.1.1.100
   H+ + NADPH + 3-oxo-hexanoyl-ACP => NADP(+) + 3-hydroxyhexanoyl-ACP  (mitochondrion)
   Genes: YALI0C19965g or YALI0D05929g or YALI0F29975g
   Evidence: PMID 9388293
   Note: Reaction included due to orthology with S. cerevisiae gene, added by getModelFromHomology

10. B-ketoacyl-ACP synthase (3-oxo-octanoyl-ACP) (y002144), EC 2.3.1.41
   carboxyacetyl-ACP + H+ + hexanoyl-ACP => carbon dioxide + ACP1 + 3-oxo-octanoyl-ACP  (mitochondrion)
   Genes: (YALI0F30679g and YALI0D14850g) or (YALI0F30679g and YALI0D24629g)
   Evidence: PMID 8412701
   Note: Reaction included due to orthology and bidirectional BLAST with S. cerevisiae gene, added by getModelFromHomology, manual curated grRules

11. 3-oxoacyl-ACP reductase (3-hydroxyoctanoyl-ACP) (y002147), EC 1.1.1.100
   H+ + NADPH + 3-oxo-octanoyl-ACP => NADP(+) + 3-hydroxyoctanoyl-ACP  (mitochondrion)
   Genes: YALI0C19965g or YALI0D05929g or YALI0F29975g
   Evidence: PMID 9388293
   Note: Reaction included due to orthology with S. cerevisiae gene, added by getModelFromHomology

Genes: YALI0E30591g, YALI0C11407g, YALI0A08734g, YALI0C05709g, YALI0D15400g, YALIUNK1, YALI0F30679g, YALI0D14850g, YALI0D24629g, YALI0C19965g, YALI0D05929g, YALI0F29975g